Murein Biosynthesis in an organism or community that the file does not name
Subsystem of SRR9205791.asm1 (Gibbons-Lab/2021_microbiome_course_data), a genome-scale metabolic model of an organism or community that the file does not name. It holds 11 reactions and 8 genes.
The model file names no subsystems; reactions are grouped by the subsystem or pathway that their identifiers have in BiGG, VMH, KEGG or MetaCyc, so a group may be only a fragment of its pathway.

- H2O + Two linked disacharide pentapeptide and tripeptide murein units (uncrosslinked, middle of chain) -> D-Alanine + Two linked disacharide tetrapeptide and tripeptide murein units (uncrosslinked, middle of chain) in the periplasm. Murein D,D-carboxypeptidase (murein5p3p) (periplasm) (EC 3.4.16.4), encoded by k141_68_26.
- 2 Undecaprenyl-diphospho-N-acetylmuramoyl-(N-acetylglucosamine)-L-ala-D-glu-meso-2,6-diaminopimeloyl-D-ala-D-ala [cytosol] -> 2 H+ [cytosol] + Two linked disacharide pentapeptide murein units (uncrosslinked, middle of chain) [periplasm] + 2 Undecaprenyl diphosphate [cytosol]. Murein polymerizing transglycosylase, encoded by k141_49_23 or k141_54_65 or k141_56_68 or (k141_10_103 and k141_49_23) or (k141_49_23 and k141_54_65) or (k141_49_23 and k141_56_68).
- Two linked disacharide pentapeptide murein units (uncrosslinked, middle of chain) -> D-Alanine + Two disacharide linked murein units, pentapeptide crosslinked tetrapeptide (A2pm->D-ala) (middle of chain) in the periplasm. Murein crosslinking transpeptidase 1A:(A2pm->D-ala) (periplasm), encoded by k141_49_18 or k141_54_65 or k141_91_9 or (k141_54_65 and k141_91_9).
- H2O + Two disacharide linked murein units, pentapeptide crosslinked tetrapeptide (A2pm->D-ala) (middle of chain) -> D-Alanine + Two disacharide linked murein units, tetrapeptide corsslinked tetrapeptide (A2pm->D-ala) (middle of chain) in the periplasm. Murein D,D-carboxypeptidase (murein5px4p) (periplasm) (EC 3.4.16.4), encoded by k141_68_26.
- Two linked disacharide pentapeptide murein units (uncrosslinked, middle of chain) -> D-Alanyl-D-alanine + Two disacharide linked murein units, pentapeptide corsslinked tripeptide (A2pm->A2pm) (middle of chain) in the periplasm. Murein crosslinking transpeptidase 1B:(A2pm->A2pm) (periplasm), encoded by k141_54_65 or k141_91_9.
- H2O + Two disacharide linked murein units, pentapeptide corsslinked tripeptide (A2pm->A2pm) (middle of chain) -> D-Alanyl-D-alanine + Two disacharide linked murein units, tripeptide crosslinked tripeptide (A2pm->A2pm) (middle of chain) in the periplasm. Murein L,D-carboxypeptidase (murein5px3p) (periplasm) (EC 3.4.17.13), no gene assigned.
- H2O + Two linked disacharide pentapeptide murein units (uncrosslinked, middle of chain) -> D-Alanine + Two linked disacharide pentapeptide and tetrapeptide murein units (uncrosslinked, middle of chain) in the periplasm. Murein D,D-carboxypeptidase (murein5p5p) (periplasm) (EC 3.4.16.4), encoded by k141_68_26.
- H2O + Two linked disacharide pentapeptide and tetrapeptide murein units (uncrosslinked, middle of chain) -> D-Alanine + Two linked disacharide tetrapeptide murein units (uncrosslinked, middle of chain) in the periplasm. Murein D,D-carboxypeptidase (murein5p4p) (periplasm) (EC 3.4.16.4), encoded by k141_68_26.
- Two linked disacharide pentapeptide murein units (uncrosslinked, middle of chain) [periplasm] + Undecaprenyl-diphospho-N-acetylmuramoyl-(N-acetylglucosamine)-L-ala-D-glu-meso-2,6-diaminopimeloyl-D-ala-D-ala [cytosol] -> H+ [cytosol] + Three linked disacharide pentapeptide murein units (uncrosslinked, middle of chain) [periplasm] + Undecaprenyl diphosphate [cytosol]. Murein polymerizing transglycosylase 2 (three linked units), encoded by k141_29_15 or k141_49_23 or k141_54_65 or k141_56_68 or (k141_10_103 and k141_49_23) or (k141_49_23 and k141_54_65) or (k141_49_23 and k141_56_68).
- Three linked disacharide pentapeptide murein units (uncrosslinked, middle of chain) -> 2 D-Alanine + Three disacharide linked murein units (pentapeptide crosslinked tetrapeptide (A2pm->D-ala) tetrapeptide corsslinked tetrapeptide (A2pm->D-ala)) (middle of chain) in the periplasm. Murein crosslinking transpeptidase 1A:(A2pm->D-ala) (periplasm), encoded by k141_49_18 or k141_54_65 or k141_91_9 or (k141_54_65 and k141_91_9).
- H2O + Three disacharide linked murein units (pentapeptide crosslinked tetrapeptide (A2pm->D-ala) tetrapeptide corsslinked tetrapeptide (A2pm->D-ala)) (middle of chain) -> D-Alanine + Three disacharide linked murein units (tetrapeptide crosslinked tetrapeptide (A2pm->D-ala) & tetrapeptide corsslinked tetrapeptide (A2pm->D-ala)) (middle of chain) in the periplasm. Murein D,D-carboxypeptidase (murein5px4px4p) (periplasm) (EC 3.4.16.4), encoded by k141_68_26.

Genes: k141_49_18, k141_54_65, k141_91_9, k141_68_26, k141_49_23, k141_56_68, k141_10_103, k141_29_15